AlgaGEM (anvasquezre/cobrapy_pipeline): Arachidonic acid metabolism
Organism: an organism or community that the file does not name
11 reactions and 15 genes.

1. glutathione S-transferase-related protein  [SP:A8I6S8_CHLRE]
   Prostaglandin H2 => Prostaglandin E2  (cytosol)
   Genes: CHLREDRAFT_142756

2. short-chain dehydrogenase/reductase (SDR) family protein, EC 1.1.1.184
   Prostaglandin E2 + NADPH + H+_c => Prostaglandin F2alpha:NADP+ oxidoreductase; Prostaglandin F2alpha + NADP+  (cytosol)
   Genes: CHLREDRAFT_137062 or CHLREDRAFT_159999

3. glutathione S-transferase  [SP:A8JBB4_CHLRE]
   Prostaglandin H2 => (5Z,13E)-(15S)-9alpha,15-Dihydroxy-11-oxoprosta-5,13-dienoate  (cytosol)
   Genes: CHLREDRAFT_152438 or CHLREDRAFT_193661 or CHLREDRAFT_193691

4. cytochrome P450, CYP711 clan  [SP:A8J0I1_CHLRE]
   Prostaglandin H2 => Thromboxane A2  (cytosol)
   Genes: CHLREDRAFT_196711

5. glutathione peroxidase, putative, EC 1.11.1.9
   2 Glutathione + 5(S)-HPETE => Oxidized glutathione + 5(S)-HETE + H2O_c  (cytosol)
   Genes: CHLREDRAFT_137012 or CHLREDRAFT_143122 or CHLREDRAFT_188373 or CHLREDRAFT_206090

6. leukotriene-A4 hydrolase-related protein, EC 3.3.2.6
   Leukotriene A4 + H2O_c => Leukotriene B4  (cytosol)
   Genes: CHLREDRAFT_113845

7. cytochrome P450, carotenoid hydroxylase  [SP:A8JAD2_CHLRE]
   Leukotriene B4 + NADPH + H+_c + Oxygen_c => 20-OH-Leukotriene B4 + NADP+ + H2O_c  (cytosol)
   Genes: CHLREDRAFT_196744

8. gamma-glutamyltranspeptidase family protein, EC 2.3.2.2
   Leukotriene C4 + H2O_c => Leukotriene D4 + Glutamate  (cytosol)
   Genes: CHLREDRAFT_170508

9. glutathione peroxidase, putative, EC 1.11.1.9
   2 Glutathione + 15(S)-HPETE => Oxidized glutathione + (15S)-15-Hydroxy-5,8,11-cis-13-trans-eicosatetraenoate + H2O_c  (cytosol)
   Genes: CHLREDRAFT_137012 or CHLREDRAFT_143122 or CHLREDRAFT_188373 or CHLREDRAFT_206090

10. cytochrome P450, CYP711 clan  [SP:A8HNR0_CHLRE]
   (5Z,8Z,11Z,14Z)-Icosatetraenoic acid + Oxygen_c + NADPH + H+_c => 20-HETE + NADP+ + H2O_c  (cytosol)
   Genes: CHLREDRAFT_196689 or CHLREDRAFT_196744

11. cytochrome P450, CYP711 clan  [SP:A8HNR0_CHLRE]
   (5Z,8Z,11Z,14Z)-Icosatetraenoic acid + Oxygen_c + NADPH + H+_c => 11,12-EET + NADP+ + H2O_c  (cytosol)
   Genes: CHLREDRAFT_196689

Genes: CHLREDRAFT_142756, CHLREDRAFT_152438, CHLREDRAFT_193661, CHLREDRAFT_193691, CHLREDRAFT_196711, CHLREDRAFT_137062, CHLREDRAFT_159999, CHLREDRAFT_113845, CHLREDRAFT_196744, CHLREDRAFT_170508, CHLREDRAFT_137012, CHLREDRAFT_143122, CHLREDRAFT_188373, CHLREDRAFT_206090, CHLREDRAFT_196689